Fusobacterium nucleatum subsp. vincentii 4_1_13 (gabrielatof/MCF7-Fn-MetabolicModel): genome-scale metabolic model of Fusobacterium nucleatum
File Fusobacterium_nucleatum.xml in the GitHub repository gabrielatof/MCF7-Fn-MetabolicModel.

The model has 1029 reactions, 935 metabolites and 536 genes. Metabolites by compartment: cytoplasm 818, extracellular 117.

Subsystems (reactions, genes):
- Exchange/demand reaction: 132, 105
- Transport, extracellular: 126, 79
- Glycerophospholipid metabolism: 121, 17
- Fatty acid synthesis: 112, 9
- Nucleotide interconversion: 54, 16
- Vitamin B12 metabolism: 32, 21
- Folate metabolism: 28, 13
- Butanoate metabolism: 21, 6
- Glycolysis/gluconeogenesis: 21, 20
- Cell wall biosynthesis: 20, 18
- Lysine metabolism: 18, 5
- Pyruvate metabolism: 18, 20
- Peptide metabolism: 18, 3
- Biotin metabolism: 17, 7
- Lipopolysaccharide biosynthesis: 17, 20
- NAD metabolism: 17, 9
- Glycine, serine, alanine, and threonine metabolism: 14, 9
- Citric acid cycle: 13, 9
- Terpenoid backbone biosynthesis: 13, 9
- Purine catabolism: 11, 3
- Purine synthesis: 11, 9
- Methionine and cysteine metabolism: 11, 7
- Pyrimidine synthesis: 11, 15
- Aminosugar metabolism: 10, 11
- Vitamin B2 metabolism: 10, 6
- Fatty acid oxidation: 9, 5
- Phenylalanine metabolism: 9, 8
- Pentose phosphate pathway: 9, 7
- Arginine and proline metabolism: 8, 12
- Alanine and aspartate metabolism: 8, 11
- CoA synthesis: 7, 5
- Thiamine metabolism: 7, 10
- Pyrimidine catabolism: 7, 3
- Glutamate metabolism: 6, 5
- Valine, leucine, and isoleucine metabolism: 6, 7
- Starch and sucrose metabolism: 6, 3
- Reactions with no subsystem: 5, 9
- Heme synthesis: 5, 5
- Glyoxylate and dicarboxylate metabolism: 5, 0
- Nucleotide salvage pathway: 4, 5
- Vitamin B6 metabolism: 4, 3
- Histidine metabolism: 4, 4
- Galactose metabolism: 4, 5
- Pentose and glucuronate interconversions: 3, 3
- Cholesterol metabolism: 3, 3
- Propanoate metabolism: 3, 3
- Tryptophan metabolism: 2, 3
- Miscellaneous: 2, 0
- Ubiquinone and other terpenoid-quinone biosynthesis: 2, 1
- Nucleotide sugar metabolism: 2, 2
- Urea cycle: 2, 1
- tRNA Charging: 2, 2
- Unassigned: 2, 1
- Others: 2, 2
- Tropane, piperidine and pyridine alkaloid biosynthesis: 1, 0
- Methane metabolism: 1, 0
- beta-Alanine metabolism: 1, 0
- Glutathione metabolism: 1, 3
- Nitrogen metabolism: 1, 0
- Benzoate degradation: 1, 1
- Tetrahydrobiopterin metabolism: 1, 1
- Inositol phosphate metabolism: 1, 1
- Chloroalkane and chloroalkene degradation: 1, 0
- Naphthalene degradation: 1, 1
- Oxidative phosphorylation: 1, 1
- Biosynthesis of siderophore group nonribosomal peptides: 1, 1
- ROS detoxification: 1, 1
- Sulfur metabolism: 1, 1
- Tyrosine metabolism: 1, 1

Biomass reaction biomass525: 0.0078094 acyl carrier protein + 0.092476 Peptidoglycan polymer (n subunits) + 0.50006 L-alanine + 0.0078094 S-Adenosyl-L-methionine + 0.28827 L-argininium(1+) + 0.23468 L-asparagine + 0.23468 L-aspartate(1-) + 40.1701 ATP + 0.0078094 calcium(2+) + 0.0078094 Chloride + 0.0078094 Coenzyme A + 0.0078094 Co2+ + 0.12988 CTP + 0.0078094 Cu2+ + 0.08898 L-cysteine + 0.011747 dATP + 0.011747 dCTP + 0.011747 dGTP + DNA replication + 0.011747 dTTP + 0.0078094 Flavin adenine dinucleotide oxidized + 0.0078094 Fe2+ + 0.0078094 Fe3+ + 0.25601 L-glutamine + 0.25601 L-glutamate(1-) + 0.5958 Glycine + 0.2091 GTP + 34.7965 Water + 0.092623 L-histidine + 0.28255 L-isoleucine + 0.0078094 potassium + 0.43866 L-leucine + 0.33355 L-lysinium(1+) + 0.14934 L-methionine + 0.0078094 magnesium + 0.0078094 Mn2+ + 0.0078094 Nicotinamide adenine dinucleotide + 0.0078094 Nicotinamide adenine dinucleotide phosphate + 0.18056 L-phenylalanine + 0.21543 L-proline + Protein biosynthesis + 0.0078094 Pyridoxal 5-phosphate + 0.0078094 Riboflavin + RNA transcription + 0.2097 L-serine + 0.0078094 sulfate + 0.24665 L-threonine + 0.055157 L-tryptophan + 0.13425 L-tyrosine + 0.092476 Undecaprenyl diphosphate + 0.14027 UTP + 0.4116 L-valine + 0.0078094 Zinc => 0.092476 Peptidoglycan polymer (n-1 subunits) + 40 ADP + 0.0078094 apoprotein + Produced biomass + 40 proton + 39.9922 hydrogenphosphate + 0.6024 Diphosphate